A KEGG organism pathway
Organism: Vibrio sp. BS-M-Sm-2
The steps and any description are KEGG's general ones. This genome's genes are matched to them by orthology.
Only part of this genome's gene assignments is listed here.

Reactions
* sn-Glycerol 3-phosphate => 1-Acyl-sn-glycerol 3-phosphate. sn-Glycerol 3-phosphate + Acyl-CoA <=> 1-Acyl-sn-glycerol 3-phosphate + CoA (R00851, EC 2.3.1.15). Catalysed by glycerol-3-phosphate O-acyltransferase: plsB (ACJ3Y0_09295).

This pathway is Glycerophospholipid metabolism - Vibrio sp. BS-M-Sm-2.
KEGG pathway vibr00564
Class: Metabolism > Lipid metabolism
